Purine metabolism in an organism or community that the file does not name
Subsystem of iEcan (maureencarey/paradigm), a genome-scale metabolic model of an organism or community that the file does not name. It holds 6 reactions and 4 genes.
The model file names no subsystems; reactions are grouped by the subsystem or pathway that their identifiers have in BiGG, VMH, KEGG or MetaCyc, so a group may be only a fragment of its pathway.

1. Nucleoside diphosphate kinase  ATPIDP, EC 2.7.4.6
   ATP + IDP => ADP + ITP  (cytoplasm)

2. Guanylate cyclase, EC 4.6.1.1, 4.6.1.2
   GTP => 3',5'-Cyclic GMP + H+ + Diphosphate  (cytoplasm)
   Genes: ECANGB1_2086 or ECANGB1_137 or ECANGB1_301 or ECANGB1_1433

3. ATP:dGDP phosphotransferase, mitochondria, EC 2.7.4.6
   ATP + DGDP + H+ => ADP + DGTP  (cytoplasm)

4. ATP:GDP phosphotransferase, mitochondria, EC 2.7.4.6
   ATP + GDP + H+ => ADP + GTP  (cytoplasm)

5. (S)(+)-allantoin amidohydrolase, EC 3.5.2.5
   Allantoin + H2O + H+ => Allantoate  (cytoplasm)

6. Guanine deaminase, EC 3.5.4.3
   Guanine + H2O + 2 H+ => Ammonium + Xanthine  (cytoplasm)